One subsystem of Lactobacillus plantarum strain A6 (Tjmoutinho/Lactobacillus), a genome-scale metabolic model of Lactiplantibacillus plantarum: 3 reactions and 1 gene.
The model file names no subsystems; reactions are grouped by the subsystem or pathway that their identifiers have in BiGG, VMH, KEGG or MetaCyc, so a group may be only a fragment of its pathway.

1. L-Isoleucine:2-oxoglutarate aminotransferase, EC 2.6.1.42
   2-Oxoglutarate + L-Isoleucine <-> L-Glutamate + 3MOP  (cytosol)
   Genes: 1590_._547_._peg_._2659

2. L-Valine:2-oxoglutarate aminotransferase, EC 2.6.1.42, 2.6.1.6
   2-Oxoglutarate + L-Valine <-> L-Glutamate + 3-Methyl-2-oxobutanoate  (cytosol)
   Genes: 1590_._547_._peg_._2659

3. L-Leucine:2-oxoglutarate aminotransferase, EC 2.6.1.42, 2.6.1.6, 2.6.1.67
   2-Oxoglutarate + L-Leucine <-> L-Glutamate + 4MOP  (cytosol)
   Genes: 1590_._547_._peg_._2659

Subsystem: Valine, leucine and isoleucine degradation